AGORA 1.03 Methyloversatilis universalis FAM5: Glycine, serine, alanine, and threonine metabolism
Organism: Methyloversatilis universalis FAM5
19 reactions and 24 genes.

reaction | equation | compartment | EC | gene rule | PMID
aspartate kinase, irreversible | L-aspartate(1-) + ATP -> 4-Phospho-L-aspartate + ADP | cytosol | - | 1000565.3.peg.685 | -
aspartate-semialdehyde dehydrogenase | L-Aspartate 4-semialdehyde + Nicotinamide adenine dinucleotide phosphate + hydrogenphosphate <-> 4-Phospho-L-aspartate + proton + Nicotinamide adenine dinucleotide phosphate - reduced | cytosol | 1.2.1.11 | 1000565.3.peg.2494 | -
Choline sulfate sulfohydrolase | Choline sulfate + Water -> Choline + proton + sulfate | cytosol | 3.1.6.6 | g.3.peg.2221 | -
choline dehydrogenase | Choline + Nicotinamide adenine dinucleotide -> betaine aldehyde + proton + Nicotinamide adenine dinucleotide - reduced | cytosol | 1.1.1, 1.1.1.1 | g.3.peg.1786 or g.3.peg.3691 or g.3.peg.2519 | -
glycerate dehydrogenase | proton + 3-hydroxypyruvate + Nicotinamide adenine dinucleotide - reduced <-> D-glycerate + Nicotinamide adenine dinucleotide | cytosol | - | ((g.3.peg.75)) or ((g.3.peg.75)) or ((g.3.peg.75)) | -
Glycerate dehydrogenase (NADP) | proton + 3-hydroxypyruvate + Nicotinamide adenine dinucleotide phosphate - reduced <-> D-glycerate + Nicotinamide adenine dinucleotide phosphate | cytosol | - | ((g.3.peg.75)) or ((g.3.peg.75)) | -
homoserine dehydrogenase (NADH) | L-homoserine + Nicotinamide adenine dinucleotide <-> L-Aspartate 4-semialdehyde + proton + Nicotinamide adenine dinucleotide - reduced | cytosol | - | 1000565.3.peg.720 | -
homoserine dehydrogenase (NADPH) | L-homoserine + Nicotinamide adenine dinucleotide phosphate <-> L-Aspartate 4-semialdehyde + proton + Nicotinamide adenine dinucleotide phosphate - reduced | cytosol | 1.1.1.3 | 1000565.3.peg.720 | -
homoserine kinase | ATP + L-homoserine -> ADP + proton + O-phosphonato-L-homoserine(2-) | cytosol | 2.7.1.39 | 1000565.3.peg.2820 | -
Threonine Synthase | Water + O-phosphonato-L-homoserine(2-) -> hydrogenphosphate + L-threonine | cytosol | 4.2.3.1 | 1000565.3.peg.722 | -
L-Threonine Deaminase | L-threonine -> 2-Oxobutanoate + Ammonium | cytosol | 4.3.1.19 | 1000565.3.peg.3440 | -
3-Phospho-D-glycerateNAD+ 2-oxidoreductase | 3-Phospho-D-glycerate + Nicotinamide adenine dinucleotide <-> 3-phosphonatooxypyruvate(3-) + proton + Nicotinamide adenine dinucleotide - reduced | cytosol | - | - | -
Phosphoserine Transaminase | 3-phosphonatooxypyruvate(3-) + L-glutamate(1-) -> 2-Oxoglutarate + O-Phospho-L-serine | cytosol | 2.6.1.52 | 1000565.3.peg.1348 or 1000565.3.peg.2555 or 1000565.3.peg.524 | -
Phosphoserine Phosphatase (L-Serine) | Water + O-Phospho-L-serine -> hydrogenphosphate + L-serine | cytosol | 3.1.3.3 | 1000565.3.peg.1758 | -
Glycine Hydroxymethyltransferase, Reversible | L-serine + 5,6,7,8-Tetrahydrofolate <-> Glycine + Water + 5,10-Methylenetetrahydrofolate | cytosol | 2.1.2.1 | 1000565.3.peg.525 | -
glycine-cleavage complex | Glycine + proton + Lipoylprotein -> S-Aminomethyldihydrolipoylprotein + carbon dioxide | cytosol | 1.4.4.2 | g.3.peg.2225 | -
glycine cleavage complex | S-Aminomethyldihydrolipoylprotein + 5,6,7,8-Tetrahydrofolate -> Dihydrolipolprotein + 5,10-Methylenetetrahydrofolate + Ammonium | cytosol | 2.1.2.10 | ((g.3.peg.1173 or g.3.peg.2102) and (g.3.peg.3147)) or ((g.3.peg.1739)) | -
glycine-cleavage complex | Dihydrolipolprotein + Nicotinamide adenine dinucleotide -> proton + Lipoylprotein + Nicotinamide adenine dinucleotide - reduced | cytosol | 1.8.1.4 | ((g.3.peg.1090)) or ((g.3.peg.3147) and (g.3.peg.2225)) or ((g.3.peg.3147)) | -
sarcosine oxidase | Water + O2 + Sarcosine -> formaldehyde + Glycine + Hydrogen peroxide | cytosol | 1.5.3.1 | (g.3.peg.2814) and (g.3.peg.2237) | -